Aminoacyl-tRNA biosynthesis - Shigella flexneri 2003036
KEGG pathway sfn00970
Organism: Shigella flexneri 2003036 (Prokaryotes > Bacteria > Enterobacteria > Shigella)
Projected from a reference pathway through KEGG orthologs, so not all of it need apply to this organism.
Class: Genetic Information Processing > Translation

[Reactions]
  L-Tyrosine => L-Tyrosyl-tRNA(Tyr). ATP + L-Tyrosine + tRNA(Tyr) <=> AMP + Diphosphate + L-Tyrosyl-tRNA(Tyr) (R02918, EC 6.1.1.1). Catalysed by tyrosyl-tRNA synthetase: SFy_2375.
  L-Alanine => L-Alanyl-tRNA. ATP + L-Alanine + tRNA(Ala) <=> AMP + Diphosphate + L-Alanyl-tRNA (R03038, EC 6.1.1.7). Catalysed by alanyl-tRNA synthetase: SFy_3865.
  L-Arginine => L-Arginyl-tRNA(Arg). ATP + L-Arginine + tRNA(Arg) <=> AMP + Diphosphate + L-Arginyl-tRNA(Arg) (R03646, EC 6.1.1.19). Catalysed by arginyl-tRNA synthetase: SFy_2742.
  L-Asparagine => L-Asparaginyl-tRNA(Asn). ATP + L-Asparagine + tRNA(Asn) <=> AMP + Diphosphate + L-Asparaginyl-tRNA(Asn) (R03648, EC 6.1.1.22). Catalysed by asparaginyl-tRNA synthetase: SFy_1268.
  L-Cysteine => L-Cysteinyl-tRNA(Cys). ATP + L-Cysteine + tRNA(Cys) <=> AMP + Diphosphate + L-Cysteinyl-tRNA(Cys) (R03650, EC 6.1.1.16). Catalysed by cysteinyl-tRNA synthetase: SFy_0581.
  L-Glutamine => Glutaminyl-tRNA. ATP + L-Glutamine + tRNA(Gln) <=> AMP + Diphosphate + Glutaminyl-tRNA (R03652, EC 6.1.1.18). Catalysed by glutaminyl-tRNA synthetase: SFy_0830.
  Glycine => Glycyl-tRNA(Gly). ATP + Glycine + tRNA(Gly) <=> AMP + Diphosphate + Glycyl-tRNA(Gly) (R03654, EC 6.1.1.14). Catalysed by glycyl-tRNA synthetase alpha chain: SFy_5135; glycyl-tRNA synthetase beta chain: SFy_5133.
  L-Histidine => L-Histidyl-tRNA(His). ATP + L-Histidine + tRNA(His) <=> AMP + Diphosphate + L-Histidyl-tRNA(His) (R03655, EC 6.1.1.21). Catalysed by histidyl-tRNA synthetase: SFy_3641.
  L-Isoleucine => L-Isoleucyl-tRNA(Ile). ATP + L-Isoleucine + tRNA(Ile) <=> AMP + Diphosphate + L-Isoleucyl-tRNA(Ile) (R03656, EC 6.1.1.5). Catalysed by isoleucyl-tRNA synthetase: SFy_0030.
  L-Leucine => L-Leucyl-tRNA. ATP + L-Leucine + tRNA(Leu) <=> AMP + Diphosphate + L-Leucyl-tRNA (R03657, EC 6.1.1.4). Catalysed by leucyl-tRNA synthetase: SFy_0870.
  L-Lysine => L-Lysyl-tRNA. ATP + L-Lysine + tRNA(Lys) <=> AMP + Diphosphate + L-Lysyl-tRNA (R03658, EC 6.1.1.6). Catalysed by lysyl-tRNA synthetase, class II: SFy_4094.
  L-Methionine => L-Methionyl-tRNA. ATP + L-Methionine + tRNA(Met) <=> AMP + Diphosphate + L-Methionyl-tRNA (R03659, EC 6.1.1.10). Catalysed by methionyl-tRNA synthetase: SFy_3078.
  L-Methionyl-tRNA + 10-Formyltetrahydrofolate <=> Tetrahydrofolate + N-Formylmethionyl-tRNA (R03940, EC 2.1.2.9). Catalysed by methionyl-tRNA formyltransferase: SFy_4734.
  L-Phenylalanine => L-Phenylalanyl-tRNA(Phe). ATP + L-Phenylalanine + tRNA(Phe) <=> AMP + Diphosphate + L-Phenylalanyl-tRNA(Phe) (R03660, EC 6.1.1.20). Catalysed by phenylalanyl-tRNA synthetase alpha chain: SFy_2173; phenylalanyl-tRNA synthetase beta chain: SFy_2174.
  L-Proline => L-Prolyl-tRNA(Pro). ATP + L-Proline + tRNA(Pro) <=> AMP + Diphosphate + L-Prolyl-tRNA(Pro) (R03661, EC 6.1.1.15). Catalysed by prolyl-tRNA synthetase: SFy_0251.
  L-Serine => L-Seryl-tRNA(Ser). ATP + L-Serine + tRNA(Ser) <=> AMP + Diphosphate + L-Seryl-tRNA(Ser) (R03662, EC 6.1.1.11). Catalysed by seryl-tRNA synthetase: SFy_1153.
  L-Threonine => L-Threonyl-tRNA(Thr). ATP + L-Threonine + tRNA(Thr) <=> AMP + Diphosphate + L-Threonyl-tRNA(Thr) (R03663, EC 6.1.1.3). Catalysed by threonyl-tRNA synthetase: SFy_2167.
  L-Tryptophan => L-Tryptophanyl-tRNA(Trp). ATP + L-Tryptophan + tRNA(Trp) <=> AMP + Diphosphate + L-Tryptophanyl-tRNA(Trp) (R03664, EC 6.1.1.2). Catalysed by tryptophanyl-tRNA synthetase: SFy_4834.
  L-Valine => L-Valyl-tRNA(Val). ATP + L-Valine + tRNA(Val) <=> AMP + Diphosphate + L-Valyl-tRNA(Val) (R03665, EC 6.1.1.9). Catalysed by valyl-tRNA synthetase: SFy_6074.
  L-Aspartate => L-Aspartyl-tRNA(Asp). tRNA(Asp) + L-Aspartate + ATP <=> L-Aspartyl-tRNA(Asp) + Diphosphate + AMP (R05577, EC 6.1.1.12). Catalysed by aspartyl-tRNA synthetase: SFy_2688.
  L-Glutamate => L-Glutamyl-tRNA(Glu). tRNA(Glu) + L-Glutamate + ATP <=> L-Glutamyl-tRNA(Glu) + Diphosphate + AMP (R05578, EC 6.1.1.17). Catalysed by glutamyl-tRNA synthetase: SFy_3496.
  L-Serine => L-Seryl-tRNA(Sec). ATP + L-Serine + tRNA(Sec) <=> AMP + Diphosphate + L-Seryl-tRNA(Sec) (R08218, EC 6.1.1.11). Catalysed by seryl-tRNA synthetase: SFy_1153.
  L-Seryl-tRNA(Sec) => L-Selenocysteinyl-tRNA(Sec). L-Seryl-tRNA(Sec) + Selenophosphoric acid <=> L-Selenocysteinyl-tRNA(Sec) + Orthophosphate (R08219, EC 2.9.1.1). Catalysed by L-seryl-tRNA(Ser) seleniumtransferase: SFy_5172.

[Other genes on the map]
  SFy_tRNA69: tRNA-Arg [K14219]
  SFy_tRNA24: tRNA-Asn [K14220]
  SFy_tRNA26: tRNA-Asn [K14220]
  SFy_tRNA75: tRNA-Asn [K14220]
  SFy_tRNA49: tRNA-Glu [K14224]
  SFy_tRNA51: tRNA-Gly [K14225]
  SFy_tRNA1: tRNA-Ile [K14227]
  SFy_tRNA71: tRNA-Ile [K14227]
  SFy_tRNA93: tRNA-Lys [K14229]
  SFy_tRNA63: tRNA-Met [K14230]
  SFy_tRNA57: tRNA-Phe [K14231]
  SFy_tRNA46: tRNA-Tyr [K14236]
  SFy_tRNA89: tRNA-Tyr [K14236]
